Glycolysis / Gluconeogenesis in Phocaeicola sartorii
Subsystem of 671267.0 (lanl/friendlyNets), a genome-scale metabolic model of Phocaeicola sartorii. It holds 14 reactions and 17 genes.
The model file names no subsystems; reactions are grouped by the subsystem or pathway that their identifiers have in BiGG, VMH, KEGG or MetaCyc, so a group may be only a fragment of its pathway.

1. ATP:oxaloacetate carboxy-lyase (transphosphorylating;phosphoenolpyruvate-forming) (rxn00247_c0), EC 4.1.1.49
   Oxaloacetate + ATP -> CO2 + Phosphoenolpyruvate + ADP  (cytosol)
   Genes: EOS16696.1

2. 2-phospho-D-glycerate hydro-lyase (phosphoenolpyruvate-forming) (rxn00459_c0), EC 4.2.1.11
   2-Phospho-D-glycerate <-> H2O + Phosphoenolpyruvate  (cytosol)
   Genes: EOS13675.1

3. ATP:pyruvate 2-O-phosphotransferase (rxn00148_c0), EC 2.7.1.40
   ATP + Pyruvate -> ADP + Phosphoenolpyruvate + H+  (cytosol)
   Genes: EOS11287.1

4. D-Glyceraldehyde-3-phosphate:NAD+ oxidoreductase(phosphorylating) (rxn00781_c0), EC 1.2.1.12, 1.2.1.59
   NAD + Phosphate + Glyceraldehyde3-phosphate <-> 1,3-Bisphospho-D-glycerate + NADH + H+  (cytosol)
   Genes: EOS13087.1

5. ATP:3-phospho-D-glycerate 1-phosphotransferase (rxn01100_c0), EC 2.7.2.3
   ATP + 3-Phosphoglycerate <-> ADP + 1,3-Bisphospho-D-glycerate  (cytosol)
   Genes: EOS13398.1

6. beta-D-Glucose 6-phosphate ketol-isomerase (rxn02380_c0), EC 5.3.1.9
   beta-D-Glucose 6-phosphate <-> D-fructose-6-phosphate  (cytosol)
   Genes: EOS13450.1

7. D-glyceraldehyde-3-phosphate aldose-ketose-isomerase (rxn00747_c0), EC 5.3.1.1
   Glyceraldehyde3-phosphate <-> Glycerone-phosphate  (cytosol)
   Genes: EOS15051.1

8. 2-Phospho-D-glycerate 2,3-phosphomutase (rxn01106_c0), EC 5.4.2.1, 5.4.2.11, 5.4.2.12
   2-Phospho-D-glycerate <-> 3-Phosphoglycerate  (cytosol)
   Genes: EOS09370.1 or EOS14681.1

9. Ethanol:NAD+ oxidoreductase (rxn00543_c0), EC 1.1.1.1, 1.1.1.71
   Ethanol + NAD <-> NADH + H+ + Acetaldehyde  (cytosol)
   Genes: EOS14839.1

10. Acetaldehyde:NADP+ oxidoreductase (rxn00507_c0), EC 1.2.1.3, 1.2.1.4, 1.2.1.5
   H2O + NADP + Acetaldehyde <-> NADPH + Acetate + 2 H+  (cytosol)
   Genes: EOS11614.1

11. Acetate:CoA ligase (AMP-forming) (rxn00175_c0), EC 6.2.1.1
   ATP + CoA + Acetate -> PPi + AMP + Acetyl-CoA + H+  (cytosol)
   Genes: EOS14945.1

12. pyruvate:thiamin diphosphate acetaldehydetransferase (decarboxylating) (rxn00011_c0), EC 1.2.4.1, 2.2.1.6, 4.1.1.1
   TPP + Pyruvate + H+ -> 2-Hydroxyethyl-ThPP + CO2  (cytosol)
   Genes: EOS13576.1 and EOS13575.1

13. alpha-D-Glucose 1-phosphate 1,6-phosphomutase (rxn00704_c0), EC 5.4.2.2, 5.4.2.5
   Glucose-1-phosphate <-> D-glucose-6-phosphate  (cytosol)
   Genes: EOS09512.1

14. D-glucose 1-epimerase (rxn01171_c0), EC 5.1.3.3
   D-Glucose <-> beta-D-Glucose  (cytosol)
   Genes: EOS11892.1 or EOS11889.1

Genes: EOS16696.1, EOS11287.1, EOS13087.1, EOS13450.1, EOS15051.1, EOS13398.1, EOS09370.1, EOS14681.1, EOS14839.1, EOS13576.1, EOS13575.1, EOS13675.1, EOS14945.1, EOS09512.1, EOS11614.1, EOS11892.1, EOS11889.1